AGORA2 Helicobacter pylori GAM42Ai: Cholesterol metabolism
Organism: Helicobacter pylori GAM42Ai
4 reactions and 3 genes.
Reactions are grouped by the subsystem they have in other AGORA2 strains.

reaction | equation | compartment | EC | gene rule | PMID
Dimethylallyltranstransferase | Dimethylallyl diphosphate + Isopentenyl diphosphate → Geranyl diphosphate + Diphosphate | cytoplasm | 2.5.1.1 | unknown genes and HMPREF1424_RS09275 and unknown gene | -
Geranyltranstransferase | Geranyl diphosphate + Isopentenyl diphosphate → Farnesyl diphosphate + Diphosphate | cytoplasm | 2.5.1.10 | unknown genes and HMPREF1424_RS09275 and unknown gene) or HMPREF1424_RS09275 | -
Farnesyltranstransferase (Trans, Trans, Cis-Geranylgeranyl Diphosphate-Generating) | Farnesyl diphosphate + Isopentenyl diphosphate → Diphosphate + trans,trans,cis-Geranylgeranyl diphosphate | cytoplasm | 2.5.1.- | HMPREF1424_RS08780 | -
Squalene epoxidase (nad[c]) | proton + Nicotinamide adenine dinucleotide - reduced + O2 + squalene → (S)-2,3-epoxysqualene + Water + Nicotinamide adenine dinucleotide | cytoplasm | - | WP_000494624.1 | -